Arginine and proline metabolism in Streptococcus agalactiae STIR CD 14
Subsystem of AGORA2 Streptococcus agalactiae STIR CD 14, a genome-scale metabolic model of Streptococcus agalactiae STIR CD 14, version 2.01. It holds 16 reactions and 24 genes.

1. 1-Pyrroline-4-hydroxy-2-carboxylate aminohydrolase (decyclizing), EC 3.5.4.22
   1-Pyrroline-4-hydroxy-2-carboxylate + H2O + H+ <=> 2,5-Dioxopentanoate + Ammonium  (cytosol)
   Genes: SAG0124_RS115530

2. 5-deoxyadenosine nuclosidase
   5-Deoxyadenosine + H2O => 5-deoxyribose + Adenine  (cytosol)

3. Adenosylmethionine Decarboxylase, EC 4.1.1.50
   S-Adenosyl-L-methionine + H+ => S-Adenosylmethioninamine + CO2  (cytosol)

4. L-Arginine:glycine amidinotransferase
   4-Aminobutanoate + L-arginine <=> 4-Guanidinobutanoate + Ornithine  (cytosol)
   Genes: SAG0124_RS119080 or fsa [WP_000873297.1] or SAG0124_RS117820

5. ornithine transaminase, EC 2.6.1.13
   2-Oxoglutarate + Ornithine => L-Glutamate 5-semialdehyde + L-glutamate  (cytosol)

6. glutamate 5-kinase, EC 2.7.2.11
   ATP + L-glutamate => ADP + L-Glutamate 5-phosphate  (cytosol)
   Genes: 1154848.3.355.peg

7. Arginine deiminase, EC 3.5.3.6
   L-arginine + H2O => L-citrulline + Ammonium  (cytosol)
   Genes: (SAG0124_RS119845 or WP_000194840.1) or (SAG0124_RS119845 or WP_000194840.1)

8. Carbamate kinase, EC 2.7.2.2
   ATP + CO2 + Ammonium <=> ADP + Carbamoyl phosphate + 2 H+  (cytosol)
   Genes: WP_000237846.1 or arcC [WP_001074357.1] or SAG0124_RS119555 or SAG0124_RS119860

9. N-acetylornithine carbamoyltransferase, EC 2.1.3.9
   N(2)-acetyl-L-ornithine + Carbamoyl phosphate => N-Acetyl-L-citrulline + phosphate  (cytosol)
   Genes: WP_017647740.1 or SAG0124_RS118265 or QOR44_RS01290 [WP_001203821.1] or WP_017647763.1 or SAG0124_RS119340 or QOR44_RS01285 [WP_000203489.1]

10. Creatinine iminohydrolase
   creatinine + H2O + H+ <=> N-Methylhydantoin + Ammonium  (cytosol)
   Genes: SAG0124_RS115540

11. L-Erythro-4-Hydroxyglutamate:2-Oxoglutarate Aminotransferase, EC 2.6.1.1
   2-Oxoglutarate + erythro-4-hydroxy-L-glutamate(1-) => 4-hydroxy-2-oxoglutarate(2-) + L-glutamate  (cytosol)
   Genes: SAG0124_RS114200 or QOR44_RS02875 [WP_000221826.1]

12. 2-dehydro-3-deoxy-phosphogluconate aldolase, EC 4.1.2.14
   4-hydroxy-2-oxoglutarate(2-) <=> glyoxylate + Pyruvate  (cytosol)
   Genes: (SAG0124_RS115305 and SAG0124_RS115305) or SAG0124_RS115305

13. methylthioadenosine nucleosidase, EC 3.2.2.16
   5-Methylthioadenosine + H2O => 5-Methylthio-D-ribose + Adenine  (cytosol)
   Genes: SAG0124_RS112280 and SAG0124_RS112280

14. L-ProlineNADP+ 5-oxidoreductase, EC 1.5.1.2
   NADP+ + L-proline <=> 1-Pyrroline-5-carboxylate + 2 H+ + NADPH  (cytosol)
   Genes: SAG0124_RS111135 or WP_001865901.1

15. L-ProlineNAD+ 5-Oxidoreductase, EC 1.5.1.2, 1.5.99.8
   NAD+ + L-proline => 1-Pyrroline-5-carboxylate + 2 H+ + NADH  (cytosol)
   Genes: SAG0124_RS111135 or WP_001865901.1

16. Succinylarginine dihydrolase, EC 2.6.1.69
   2 H2O + 2 H+ + N2-Succinyl-L-arginine => CO2 + 2 Ammonium + N2-Succinyl-L-ornithine  (cytosol)
   Genes: WP_000194840.1 or SAG0124_RS119845